Pathway: Biosynthesis of amino acids - Sulfitobacter albidus
KEGG pathway sual01230
Organism: Sulfitobacter albidus (Prokaryotes > Bacteria > Alphaproteobacteria > Sulfitobacter)
Derived from the reference map by orthology, which does not show that the pathway is active here.
Class: Pathway map

## Lysine biosynthesis, succinyl-DAP pathway, aspartate => lysine (module M00016, complete in this genome)
Step 1: L-Aspartate => 4-Phospho-L-aspartate. ATP + L-Aspartate <=> ADP + 4-Phospho-L-aspartate (R00480, EC 2.7.2.4). Catalysed by aspartate kinase: KDD17_11790.
Step 2: 4-Phospho-L-aspartate => L-Aspartate 4-semialdehyde. L-Aspartate 4-semialdehyde + Orthophosphate + NADP+ <=> 4-Phospho-L-aspartate + NADPH + H+ (R02291, EC 1.2.1.11). Catalysed by aspartate-semialdehyde dehydrogenase: KDD17_16420.
Step 3: L-Aspartate 4-semialdehyde => (2S,4S)-4-Hydroxy-2,3,4,5-tetrahydrodipicolinate. L-Aspartate 4-semialdehyde + Pyruvate <=> (2S,4S)-4-Hydroxy-2,3,4,5-tetrahydrodipicolinate + H2O (R10147, EC 4.3.3.7). Catalysed by 4-hydroxy-tetrahydrodipicolinate synthase: KDD17_09370, KDD17_13305.
Step 4: (2S,4S)-4-Hydroxy-2,3,4,5-tetrahydrodipicolinate => 2,3,4,5-Tetrahydrodipicolinate. 2,3,4,5-Tetrahydrodipicolinate + NAD+ + H2O <=> (2S,4S)-4-Hydroxy-2,3,4,5-tetrahydrodipicolinate + NADH + H+ (R04198, EC 1.17.1.8). Catalysed by 4-hydroxy-tetrahydrodipicolinate reductase: KDD17_16820. Alternatively: 2,3,4,5-Tetrahydrodipicolinate + NADP+ + H2O <=> (2S,4S)-4-Hydroxy-2,3,4,5-tetrahydrodipicolinate + NADPH + H+ (R04199, EC 1.17.1.8). Catalysed by 4-hydroxy-tetrahydrodipicolinate reductase: KDD17_16820.
Step 5: 2,3,4,5-Tetrahydrodipicolinate => N-Succinyl-2-L-amino-6-oxoheptanedioate. Succinyl-CoA + 2,3,4,5-Tetrahydrodipicolinate + H2O <=> CoA + N-Succinyl-2-L-amino-6-oxoheptanedioate (R04365, EC 2.3.1.117). Catalysed by 2,3,4,5-tetrahydropyridine-2,6-dicarboxylate N-succinyltransferase: dapD (KDD17_15380).
Step 6: N-Succinyl-2-L-amino-6-oxoheptanedioate => N-Succinyl-LL-2,6-diaminoheptanedioate. N-Succinyl-LL-2,6-diaminoheptanedioate + 2-Oxoglutarate <=> N-Succinyl-2-L-amino-6-oxoheptanedioate + L-Glutamate (R04475, EC 2.6.1.17). Catalysed by acetylornithine/N-succinyldiaminopimelate aminotransferase: KDD17_02445.
Step 7: N-Succinyl-LL-2,6-diaminoheptanedioate => LL-2,6-Diaminoheptanedioate. N-Succinyl-LL-2,6-diaminoheptanedioate + H2O <=> Succinate + LL-2,6-Diaminoheptanedioate (R02734, EC 3.5.1.18). Catalysed by succinyl-diaminopimelate desuccinylase: KDD17_13645, dapE (KDD17_15405).
Step 8: LL-2,6-Diaminoheptanedioate <=> meso-2,6-Diaminoheptanedioate (R02735, EC 5.1.1.7). Catalysed by diaminopimelate epimerase: KDD17_14135.
Step 9: meso-2,6-Diaminoheptanedioate => L-Lysine. meso-2,6-Diaminoheptanedioate <=> L-Lysine + CO2 (R00451, EC 4.1.1.20). Catalysed by diaminopimelate decarboxylase: lysA (KDD17_02020).

## Methionine biosynthesis, aspartate => homoserine => methionine (module M00017, complete in this genome)
Step 1: L-Aspartate => 4-Phospho-L-aspartate. Reaction R00480 (KDD17_11790), as in step 1 of module M00016.
Step 2: 4-Phospho-L-aspartate => L-Aspartate 4-semialdehyde. Reaction R02291 (KDD17_16420), as in step 2 of module M00016.
Step 3: L-Aspartate 4-semialdehyde => L-Homoserine. L-Homoserine + NAD+ <=> L-Aspartate 4-semialdehyde + NADH + H+ (R01773, EC 1.1.1.3). Catalysed by homoserine dehydrogenase: KDD17_09265. Alternatively: L-Homoserine + NADP+ <=> L-Aspartate 4-semialdehyde + NADPH + H+ (R01775, EC 1.1.1.3). Catalysed by homoserine dehydrogenase: KDD17_09265.
Step 4: L-Homoserine => O-Succinyl-L-homoserine. Succinyl-CoA + L-Homoserine <=> CoA + O-Succinyl-L-homoserine (R01777, EC 2.3.1.46). Catalysed by homoserine O-succinyltransferase/O-acetyltransferase: KDD17_06445.
Step 5: O-Succinyl-L-homoserine => L-Cystathionine. O-Succinyl-L-homoserine + L-Cysteine <=> L-Cystathionine + Succinate (R03260, EC 2.5.1.48). Catalysed by cystathionine gamma-synthase: KDD17_04665.
Step 6: From the product of step 3: L-Homoserine => O-Phospho-L-homoserine. Reaction R01771. No gene is listed for this step.
Step 7: O-Phospho-L-homoserine => L-Cystathionine. Reaction R13363. No gene is listed for this step.
Step 8: L-Cystathionine => L-Homocysteine. L-Cystathionine + H2O <=> L-Homocysteine + Ammonia + Pyruvate (R01286, EC 4.4.1.13). Catalysed by cysteine-S-conjugate beta-lyase: KDD17_12570.
Step 9: L-Homocysteine => L-Methionine. 5-Methyltetrahydrofolate + L-Homocysteine <=> Tetrahydrofolate + L-Methionine (R00946, EC 2.1.1.13). Catalysed by 5-methyltetrahydrofolate--homocysteine methyltransferase: bmt (KDD17_07165), KDD17_07240. Alternatively: 5-Methyltetrahydropteroyltri-L-glutamate + L-Homocysteine <=> Tetrahydropteroyltri-L-glutamate + L-Methionine (R04405, EC 2.1.1.14). Catalysed by 5-methyltetrahydropteroyltriglutamate--homocysteine methyltransferase: KDD17_10640.

## Tryptophan biosynthesis, chorismate => tryptophan (module M00023, complete in this genome)
Step 1: Chorismate => Anthranilate. Chorismate + Ammonia <=> Anthranilate + Pyruvate + H2O (R00985, EC 4.1.3.27). Catalysed by anthranilate synthase component I: KDD17_07850; anthranilate synthase component II: KDD17_07875. Alternatively: Chorismate + L-Glutamine <=> Anthranilate + Pyruvate + L-Glutamate (R00986, EC 4.1.3.27). Catalysed by anthranilate synthase component I: KDD17_07850; anthranilate synthase component II: KDD17_07875.
Step 2: Anthranilate => N-(5-Phospho-D-ribosyl)anthranilate. N-(5-Phospho-D-ribosyl)anthranilate + Diphosphate <=> Anthranilate + 5-Phospho-alpha-D-ribose 1-diphosphate (R01073, EC 2.4.2.18). Catalysed by anthranilate phosphoribosyltransferase: trpD (KDD17_07880).
Step 3: N-(5-Phospho-D-ribosyl)anthranilate <=> 1-(2-Carboxyphenylamino)-1-deoxy-D-ribulose 5-phosphate (R03509, EC 5.3.1.24). Catalysed by phosphoribosylanthranilate isomerase: KDD17_10415.
Step 4: 1-(2-Carboxyphenylamino)-1-deoxy-D-ribulose 5-phosphate => Indoleglycerol phosphate. 1-(2-Carboxyphenylamino)-1-deoxy-D-ribulose 5-phosphate <=> Indoleglycerol phosphate + CO2 + H2O (R03508, EC 4.1.1.48). Catalysed by indole-3-glycerol phosphate synthase: trpC (KDD17_07890).
Step 5: Indoleglycerol phosphate => L-Tryptophan. L-Serine + Indoleglycerol phosphate <=> L-Tryptophan + D-Glyceraldehyde 3-phosphate + H2O (R02722, EC 4.2.1.20). Catalysed by tryptophan synthase alpha chain: trpA (KDD17_10350); tryptophan synthase beta chain: trpB (KDD17_10405).

## Ornithine biosynthesis, glutamate => ornithine (module M00028, complete in this genome)
Step 1: L-Glutamate => N-Acetyl-L-glutamate. Acetyl-CoA + L-Glutamate <=> CoA + N-Acetyl-L-glutamate (R00259, EC 2.3.1.1). Catalysed by glutamate N-acetyltransferase / amino-acid N-acetyltransferase: argJ (KDD17_15150).
Step 2: N-Acetyl-L-glutamate => N-Acetyl-L-glutamate 5-phosphate. ATP + N-Acetyl-L-glutamate <=> ADP + N-Acetyl-L-glutamate 5-phosphate (R02649, EC 2.7.2.8). Catalysed by acetylglutamate kinase: argB (KDD17_11905).
Step 3: N-Acetyl-L-glutamate 5-phosphate => N-Acetyl-L-glutamate 5-semialdehyde. N-Acetyl-L-glutamate 5-semialdehyde + Orthophosphate + NADP+ <=> N-Acetyl-L-glutamate 5-phosphate + NADPH + H+ (R03443, EC 1.2.1.38). Catalysed by N-acetyl-gamma-glutamyl-phosphate reductase: KDD17_07970.
Step 4: N-Acetyl-L-glutamate 5-semialdehyde => N-Acetylornithine. N-Acetylornithine + 2-Oxoglutarate <=> N-Acetyl-L-glutamate 5-semialdehyde + L-Glutamate (R02283, EC 2.6.1.11). Catalysed by acetylornithine/N-succinyldiaminopimelate aminotransferase: KDD17_02445.
Step 5: N-Acetylornithine => L-Ornithine. N-Acetylornithine + H2O <=> Acetate + L-Ornithine (R00669, EC 3.5.1.16). Catalysed by acetylornithine deacetylase: argE (KDD17_08465). Alternatively: N-Acetylornithine + L-Glutamate <=> L-Ornithine + N-Acetyl-L-glutamate (R02282, EC 2.3.1.35). Catalysed by glutamate N-acetyltransferase / amino-acid N-acetyltransferase: argJ.

## Pentose phosphate pathway, non-oxidative phase, fructose-6P => ribose-5P (module M00007, complete in this genome)
Step 1: D-Fructose 6-phosphate + D-Glyceraldehyde 3-phosphate <=> D-Erythrose 4-phosphate + D-Xylulose 5-phosphate (R01067, EC 2.2.1.1). Catalysed by transketolase: tkt (KDD17_05450).
Step 2: D-Erythrose 4-phosphate + D-Fructose 6-phosphate <=> Sedoheptulose 7-phosphate + D-Glyceraldehyde 3-phosphate. Sedoheptulose 7-phosphate + D-Glyceraldehyde 3-phosphate <=> D-Erythrose 4-phosphate + D-Fructose 6-phosphate (R08575, EC 2.2.1.2). Catalysed by transaldolase: fsa (KDD17_10100).
Step 3: Sedoheptulose 7-phosphate + D-Glyceraldehyde 3-phosphate <=> D-Ribose 5-phosphate + D-Xylulose 5-phosphate (R01641, EC 2.2.1.1). Catalysed by transketolase: tkt.
Step 4: D-Xylulose 5-phosphate <=> D-Ribulose 5-phosphate. D-Ribulose 5-phosphate <=> D-Xylulose 5-phosphate (R01529, EC 5.1.3.1). Catalysed by ribulose-phosphate 3-epimerase: KDD17_01095.
Step 5: D-Ribulose 5-phosphate <=> D-Ribose 5-phosphate. D-Ribose 5-phosphate <=> D-Ribulose 5-phosphate (R01056, EC 5.3.1.6). Catalysed by ribose 5-phosphate isomerase A: rpiA (KDD17_03765); ribose 5-phosphate isomerase B: rpiB (KDD17_01520).

## Serine biosynthesis, glycerate-3P => serine (module M00020, complete in this genome)
Step 1: 3-Phospho-D-glycerate <=> 3-Phosphonooxypyruvate. 3-Phospho-D-glycerate + NAD+ <=> 3-Phosphonooxypyruvate + NADH + H+ (R01513, EC 1.1.1.95). Catalysed by D-3-phosphoglycerate dehydrogenase / 2-oxoglutarate reductase: serA (KDD17_15250).
Step 2: 3-Phosphonooxypyruvate <=> O-Phospho-L-serine. O-Phospho-L-serine + 2-Oxoglutarate <=> 3-Phosphonooxypyruvate + L-Glutamate (R04173, EC 2.6.1.52). Catalysed by phosphoserine aminotransferase: KDD17_15255.
Step 3: O-Phospho-L-serine => L-Serine. O-Phospho-L-serine + H2O <=> L-Serine + Orthophosphate (R00582, EC 3.1.3.3). Catalysed by phosphoserine phosphatase: serB (KDD17_15340).

## Citrate cycle, first carbon oxidation, oxaloacetate => 2-oxoglutarate (module M00010, complete in this genome)
Step 1: Oxaloacetate + Acetyl-CoA => Citrate. Citrate + CoA <=> Acetyl-CoA + H2O + Oxaloacetate (R00351, EC 2.3.3.1). Catalysed by citrate synthase: KDD17_07925.
Step 2: Citrate => Isocitrate. Citrate <=> cis-Aconitate + H2O (R01325, EC 4.2.1.3). Catalysed by aconitate hydratase 2 / 2-methylisocitrate dehydratase: KDD17_05830. Then: Isocitrate <=> cis-Aconitate + H2O (R01900, EC 4.2.1.3). Catalysed by aconitate hydratase 2 / 2-methylisocitrate dehydratase: KDD17_05830. Alternatively: Citrate <=> Isocitrate (R01324, EC 4.2.1.3). Catalysed by aconitate hydratase 2 / 2-methylisocitrate dehydratase: KDD17_05830.
Step 3: Isocitrate => 2-Oxoglutarate. Isocitrate + NADP+ <=> Oxalosuccinate + NADPH + H+ (R01899, EC 1.1.1.42). Catalysed by isocitrate dehydrogenase: KDD17_07385, KDD17_07390. Then: Oxalosuccinate <=> 2-Oxoglutarate + CO2 (R00268, EC 1.1.1.42). Catalysed by isocitrate dehydrogenase: KDD17_07385, KDD17_07390. Alternatively: Isocitrate + NADP+ <=> 2-Oxoglutarate + CO2 + NADPH + H+ (R00267, EC 1.1.1.42). Catalysed by isocitrate dehydrogenase: KDD17_07385, KDD17_07390.

## Proline biosynthesis, glutamate => proline (module M00015, complete in this genome)
Step 1: L-Glutamate => L-Glutamyl 5-phosphate. ATP + L-Glutamate <=> ADP + L-Glutamyl 5-phosphate (R00239, EC 2.7.2.11). Catalysed by glutamate 5-kinase: KDD17_06760.
Step 2: L-Glutamyl 5-phosphate => L-Glutamate 5-semialdehyde. L-Glutamate 5-semialdehyde + Orthophosphate + NADP+ <=> L-Glutamyl 5-phosphate + NADPH + H+ (R03313, EC 1.2.1.41). Catalysed by glutamate-5-semialdehyde dehydrogenase: KDD17_06765.
Step 3: L-Glutamate 5-semialdehyde => (S)-1-Pyrroline-5-carboxylate. L-Glutamate 5-semialdehyde <=> (S)-1-Pyrroline-5-carboxylate + H2O (R03314). Non-enzymatic.
Step 4: (S)-1-Pyrroline-5-carboxylate => L-Proline. L-Proline + NADP+ <=> (S)-1-Pyrroline-5-carboxylate + NADPH + H+ (R01251, EC 1.5.1.2). Catalysed by pyrroline-5-carboxylate reductase: KDD17_11045.

## Arginine biosynthesis, ornithine => arginine (module M00844, complete in this genome)
Step 1: Carbamoyl phosphate + L-Ornithine => L-Citrulline. Carbamoyl phosphate + L-Ornithine <=> Orthophosphate + L-Citrulline (R01398, EC 2.1.3.3). Catalysed by ornithine carbamoyltransferase: argF (KDD17_02450).
Step 2: L-Citrulline + L-Aspartate => N-(L-Arginino)succinate. ATP + L-Citrulline + L-Aspartate <=> AMP + Diphosphate + N-(L-Arginino)succinate (R01954, EC 6.3.4.5). Catalysed by argininosuccinate synthase: KDD17_15000.
Step 3: N-(L-Arginino)succinate => L-Arginine + Fumarate. N-(L-Arginino)succinate <=> Fumarate + L-Arginine (R01086, EC 4.3.2.1). Catalysed by argininosuccinate lyase: argH (KDD17_02000).

## Valine/isoleucine biosynthesis, pyruvate => valine / 2-oxobutanoate => isoleucine (module M00019, partly present)
Step 1: Pyruvate => (S)-2-Acetolactate. (S)-2-Acetolactate + CO2 <=> 2 Pyruvate (R00226, EC 2.2.1.6). Catalysed by acetolactate synthase I/II/III large subunit: KDD17_05790, KDD17_11765; acetolactate synthase I/III small subunit: ilvN (KDD17_05780).
Step 2: (S)-2-Acetolactate <=> 3-Hydroxy-3-methyl-2-oxobutanoic acid (R05071, EC 1.1.1.86). Catalysed by ketol-acid reductoisomerase: ilvC (KDD17_03955).
Step 3: 3-Hydroxy-3-methyl-2-oxobutanoic acid => (R)-2,3-Dihydroxy-3-methylbutanoate. (R)-2,3-Dihydroxy-3-methylbutanoate + NADP+ <=> 3-Hydroxy-3-methyl-2-oxobutanoic acid + NADPH + H+ (R04440, EC 1.1.1.86). Catalysed by ketol-acid reductoisomerase: ilvC.
  Alternative to steps 2-3: (S)-2-Acetolactate => (R)-2,3-Dihydroxy-3-methylbutanoate. (R)-2,3-Dihydroxy-3-methylbutanoate + NADP+ <=> (S)-2-Acetolactate + NADPH + H+ (R04439, EC 1.1.1.86). Catalysed by ketol-acid reductoisomerase: ilvC.
Step 4: (R)-2,3-Dihydroxy-3-methylbutanoate => 3-Methyl-2-oxobutanoic acid. Reaction R04441. No gene is listed for this step.
Step 5: 3-Methyl-2-oxobutanoic acid <=> L-Valine. L-Valine + 2-Oxoglutarate <=> 3-Methyl-2-oxobutanoic acid + L-Glutamate (R01214, EC 2.6.1.42). Catalysed by branched-chain amino acid aminotransferase: KDD17_02320, KDD17_14215, KDD17_15705.
Step 6: New starting compound: 2-Oxobutanoate => (S)-2-Aceto-2-hydroxybutanoate. Pyruvate + 2-Oxobutanoate <=> (S)-2-Aceto-2-hydroxybutanoate + CO2 (R08648, EC 2.2.1.6). Catalysed by acetolactate synthase I/II/III large subunit: KDD17_05790, KDD17_11765; acetolactate synthase I/III small subunit: ilvN.
Step 7: (S)-2-Aceto-2-hydroxybutanoate <=> (R)-3-Hydroxy-3-methyl-2-oxopentanoate (R05069, EC 1.1.1.86). Catalysed by ketol-acid reductoisomerase: ilvC.
Step 8: (R)-3-Hydroxy-3-methyl-2-oxopentanoate => (R)-2,3-Dihydroxy-3-methylpentanoate. (R)-2,3-Dihydroxy-3-methylpentanoate + NADP+ <=> (R)-3-Hydroxy-3-methyl-2-oxopentanoate + NADPH + H+ (R05068, EC 1.1.1.86). Catalysed by ketol-acid reductoisomerase: ilvC.
Step 9: (R)-2,3-Dihydroxy-3-methylpentanoate => (S)-3-Methyl-2-oxopentanoic acid. Reaction R05070. No gene is listed for this step.
Step 10: (S)-3-Methyl-2-oxopentanoic acid <=> L-Isoleucine. L-Isoleucine + 2-Oxoglutarate <=> (S)-3-Methyl-2-oxopentanoic acid + L-Glutamate (R02199, EC 2.6.1.42). Catalysed by branched-chain amino acid aminotransferase: KDD17_02320, KDD17_14215, KDD17_15705.

## Histidine biosynthesis, PRPP => histidine (module M00026, partly present)
Step 1: 5-Phospho-alpha-D-ribose 1-diphosphate => 1-(5-Phospho-D-ribosyl)-ATP. 1-(5-Phospho-D-ribosyl)-ATP + Diphosphate <=> ATP + 5-Phospho-alpha-D-ribose 1-diphosphate (R01071, EC 2.4.2.17). Catalysed by ATP phosphoribosyltransferase: KDD17_01945; ATP phosphoribosyltransferase regulatory subunit: KDD17_01940.
Step 2: 1-(5-Phospho-D-ribosyl)-ATP => Phosphoribosyl-AMP. 1-(5-Phospho-D-ribosyl)-ATP + H2O <=> Phosphoribosyl-AMP + Diphosphate (R04035, EC 3.6.1.31). Catalysed by phosphoribosyl-ATP pyrophosphohydrolase: KDD17_08885.
Step 3: Phosphoribosyl-AMP => 5-(5-Phospho-D-ribosylaminoformimino)-1-(5-phosphoribosyl)-imidazole-4-carboxamide. Phosphoribosyl-AMP + H2O <=> 5-(5-Phospho-D-ribosylaminoformimino)-1-(5-phosphoribosyl)-imidazole-4-carboxamide (R04037, EC 3.5.4.19). Catalysed by phosphoribosyl-AMP cyclohydrolase: hisI (KDD17_06360).
Step 4: 5-(5-Phospho-D-ribosylaminoformimino)-1-(5-phosphoribosyl)-imidazole-4-carboxamide <=> N-(5'-Phospho-D-1'-ribulosylformimino)-5-amino-1-(5''-phospho-D-ribosyl)-4-imidazolecarboxamide (R04640, EC 5.3.1.16). Catalysed by phosphoribosylformimino-5-aminoimidazole carboxamide ribotide isomerase: hisA (KDD17_08875).
Step 5: N-(5'-Phospho-D-1'-ribulosylformimino)-5-amino-1-(5''-phospho-D-ribosyl)-4-imidazolecarboxamide => D-erythro-1-(Imidazol-4-yl)glycerol 3-phosphate. N-(5'-Phospho-D-1'-ribulosylformimino)-5-amino-1-(5''-phospho-D-ribosyl)-4-imidazolecarboxamide + L-Glutamine <=> D-erythro-1-(Imidazol-4-yl)glycerol 3-phosphate + 1-(5'-Phosphoribosyl)-5-amino-4-imidazolecarboxamide + L-Glutamate (R04558, EC 4.3.2.10). Catalysed by imidazole glycerol-phosphate synthase subunit HisF: hisF (KDD17_08880); imidazole glycerol-phosphate synthase subunit HisH: hisH (KDD17_08865).
Step 6: D-erythro-1-(Imidazol-4-yl)glycerol 3-phosphate => 3-(Imidazol-4-yl)-2-oxopropyl phosphate. D-erythro-1-(Imidazol-4-yl)glycerol 3-phosphate <=> 3-(Imidazol-4-yl)-2-oxopropyl phosphate + H2O (R03457, EC 4.2.1.19). Catalysed by imidazoleglycerol-phosphate dehydratase: hisB (KDD17_08860).
Step 7: 3-(Imidazol-4-yl)-2-oxopropyl phosphate => L-Histidinol phosphate. L-Histidinol phosphate + 2-Oxoglutarate <=> 3-(Imidazol-4-yl)-2-oxopropyl phosphate + L-Glutamate (R03243, EC 2.6.1.9). Catalysed by histidinol-phosphate aminotransferase: KDD17_09645, KDD17_11330.
Step 8: L-Histidinol phosphate => L-Histidinol. Reaction R03013. No gene is listed for this step.
Step 9: L-Histidinol => L-Histidinal. L-Histidinol + NAD+ <=> L-Histidinal + NADH + H+ (R03012, EC 1.1.1.23). Catalysed by histidinol dehydrogenase: hisD (KDD17_00940).
Step 10: L-Histidinal => L-Histidine. L-Histidinal + H2O + NAD+ <=> L-Histidine + NADH + H+ (R01163, EC 1.1.1.23). Catalysed by histidinol dehydrogenase: hisD.

## Shikimate pathway, phosphoenolpyruvate + erythrose-4P => chorismate (module M00022, partly present)
Step 1: Phosphoenolpyruvate + D-Erythrose 4-phosphate => 2-Dehydro-3-deoxy-D-arabino-heptonate 7-phosphate. Phosphoenolpyruvate + D-Erythrose 4-phosphate + H2O <=> 2-Dehydro-3-deoxy-D-arabino-heptonate 7-phosphate + Orthophosphate (R01826, EC 2.5.1.54). Catalysed by 3-deoxy-7-phosphoheptulonate synthase: KDD17_06880.
Step 2: 2-Dehydro-3-deoxy-D-arabino-heptonate 7-phosphate => 3-Dehydroquinate. Reaction R03083. No gene is listed for this step.
Step 3: 3-Dehydroquinate => 3-Dehydroshikimate. 3-Dehydroquinate <=> 3-Dehydroshikimate + H2O (R03084, EC 4.2.1.10). Catalysed by 3-dehydroquinate dehydratase II: aroQ (KDD17_06810).
Step 4: 3-Dehydroshikimate => Shikimate. Shikimate + NADP+ <=> 3-Dehydroshikimate + NADPH + H+ (R02413, EC 1.1.1.25). Catalysed by shikimate dehydrogenase: KDD17_14895.
Step 5: Shikimate => Shikimate 3-phosphate. ATP + Shikimate <=> ADP + Shikimate 3-phosphate (R02412, EC 2.7.1.71). Catalysed by shikimate kinase: KDD17_06005.
Step 6: Shikimate 3-phosphate => 5-O-(1-Carboxyvinyl)-3-phosphoshikimate. Phosphoenolpyruvate + Shikimate 3-phosphate <=> Orthophosphate + 5-O-(1-Carboxyvinyl)-3-phosphoshikimate (R03460, EC 2.5.1.19). Catalysed by 3-phosphoshikimate 1-carboxyvinyltransferase: aroA (KDD17_10470).
Step 7: 5-O-(1-Carboxyvinyl)-3-phosphoshikimate => Chorismate. 5-O-(1-Carboxyvinyl)-3-phosphoshikimate <=> Chorismate + Orthophosphate (R01714, EC 4.2.3.5). Catalysed by chorismate synthase: aroC (KDD17_14190).

## Glycolysis, core module involving three-carbon compounds (module M00002, partly present)
Step 1: Glycerone phosphate <=> D-Glyceraldehyde 3-phosphate. D-Glyceraldehyde 3-phosphate <=> Glycerone phosphate (R01015, EC 5.3.1.1). Catalysed by triosephosphate isomerase (TIM): tpiA (KDD17_05595).
Step 2: D-Glyceraldehyde 3-phosphate <=> 3-Phospho-D-glyceroyl phosphate. D-Glyceraldehyde 3-phosphate + Orthophosphate + NAD+ <=> 3-Phospho-D-glyceroyl phosphate + NADH + H+ (R01061, EC 1.2.1.12). Catalysed by glyceraldehyde 3-phosphate dehydrogenase (phosphorylating): gap (KDD17_00400), gap (KDD17_05435).
Step 3: 3-Phospho-D-glyceroyl phosphate <=> 3-Phospho-D-glycerate. ATP + 3-Phospho-D-glycerate <=> ADP + 3-Phospho-D-glyceroyl phosphate (R01512, EC 2.7.2.3). Catalysed by phosphoglycerate kinase: KDD17_05325.
Step 4: 3-Phospho-D-glycerate <=> 2-Phospho-D-glycerate. Reaction R01518. No gene is listed for this step.
Step 5: 2-Phospho-D-glycerate <=> Phosphoenolpyruvate. 2-Phospho-D-glycerate <=> Phosphoenolpyruvate + H2O (R00658, EC 4.2.1.11). Catalysed by enolase 1/2/3: eno (KDD17_07560).
Step 6: Phosphoenolpyruvate => Pyruvate. ATP + Pyruvate <=> ADP + Phosphoenolpyruvate (R00200, EC 2.7.1.40). Catalysed by pyruvate kinase: pyk (KDD17_13080).

## Phenylalanine biosynthesis, chorismate => phenylpyruvate => phenylalanine (module M00024, partly present)
Step 1: Chorismate <=> Prephenate (R01715, EC 5.4.99.5). Catalysed by chorismate mutase: KDD17_12695.
Step 2: Prephenate => Phenylpyruvate. Prephenate <=> Phenylpyruvate + H2O + CO2 (R01373, EC 4.2.1.51, 4.2.1.91). Catalysed by cyclohexadienyl dehydratase: KDD17_01300; prephenate dehydratase: KDD17_12880.
Step 3: Phenylpyruvate => L-Phenylalanine. L-Phenylalanine + 2-Oxoglutarate <=> Phenylpyruvate + L-Glutamate (R00694, EC 2.6.1.1, 2.6.1.9). Catalysed by aspartate aminotransferase: KDD17_03440, KDD17_17065; aspartate aminotransferase: KDD17_13500; histidinol-phosphate aminotransferase: KDD17_09645, KDD17_11330.

## Isoleucine biosynthesis, pyruvate => 2-oxobutanoate (module M00535, partly present)
Step 1: Pyruvate => (R)-2-Methylmalate. Reaction R07399. No gene is listed for this step.
Step 2: (R)-2-Methylmalate => 2-Methylmaleate. (R)-2-Methylmalate <=> 2-Methylmaleate + H2O (R03896, EC 4.2.1.35). Catalysed by 3-isopropylmalate/(R)-2-methylmalate dehydratase large subunit: leuC (KDD17_16130); 3-isopropylmalate/(R)-2-methylmalate dehydratase small subunit: leuD (KDD17_16125), leuD (KDD17_17880).
Step 3: 2-Methylmaleate => D-erythro-3-Methylmalate. 2-Methylmaleate + H2O <=> D-erythro-3-Methylmalate (R03898, EC 4.2.1.35). Catalysed by 3-isopropylmalate/(R)-2-methylmalate dehydratase large subunit: leuC; 3-isopropylmalate/(R)-2-methylmalate dehydratase small subunit: leuD.
Step 4: D-erythro-3-Methylmalate => 2-Oxobutanoate. 2-Oxobutanoate + CO2 + NADH + H+ <=> D-erythro-3-Methylmalate + NAD+ (R00994, EC 1.1.1.85). Catalysed by 3-isopropylmalate dehydrogenase: KDD17_14085.

## Further reactions
  N-Acetyl-L-citrulline => L-Citrulline. N-Acetyl-L-citrulline + H2O <=> Acetate + L-Citrulline (R09107, EC 3.5.1.16). Catalysed by acetylornithine deacetylase: argE.
  L-Threonine => 2-Oxobutanoate. L-Threonine <=> 2-Oxobutanoate + Ammonia (R00996, EC 4.3.1.19). Catalysed by threonine dehydratase: KDD17_00085, KDD17_10595, ilvA (KDD17_15005).
  L-Methionine => S-Adenosyl-L-methionine. Orthophosphate + Diphosphate + S-Adenosyl-L-methionine <=> ATP + L-Methionine + H2O (R00177, EC 2.5.1.6). Catalysed by S-adenosylmethionine synthetase: metK (KDD17_10490).
  O-Phospho-L-homoserine => L-Threonine. O-Phospho-L-homoserine + H2O <=> L-Threonine + Orthophosphate (R01466, EC 4.2.3.1). Catalysed by threonine synthase: KDD17_09815.
  D-Fructose 1,6-bisphosphate <=> D-Glyceraldehyde 3-phosphate. D-Fructose 1,6-bisphosphate <=> Glycerone phosphate + D-Glyceraldehyde 3-phosphate (R01068, EC 4.1.2.13). Catalysed by fructose-bisphosphate aldolase, class I: KDD17_07105.
  Prephenate => 3-(4-Hydroxyphenyl)pyruvate. Prephenate + NAD+ <=> 3-(4-Hydroxyphenyl)pyruvate + CO2 + NADH + H+ (R01728, EC 1.3.1.12). Catalysed by cyclohexadieny/prephenate dehydrogenase: KDD17_11325.
  3-(4-Hydroxyphenyl)pyruvate => L-Tyrosine. L-Tyrosine + 2-Oxoglutarate <=> 3-(4-Hydroxyphenyl)pyruvate + L-Glutamate (R00734, EC 2.6.1.1, 2.6.1.9). Catalysed by aspartate aminotransferase: KDD17_03440, KDD17_17065; aspartate aminotransferase: KDD17_13500; histidinol-phosphate aminotransferase: KDD17_09645, KDD17_11330.
  L-Arogenate => L-Tyrosine. L-Arogenate + NAD+ <=> L-Tyrosine + CO2 + NADH + H+ (R00732, EC 1.3.1.43). Catalysed by cyclohexadieny/prephenate dehydrogenase: KDD17_11325.
  L-Arogenate => L-Phenylalanine. L-Arogenate <=> L-Phenylalanine + H2O + CO2 (R00691, EC 4.2.1.51, 4.2.1.91). Catalysed by cyclohexadienyl dehydratase: KDD17_01300; prephenate dehydratase: KDD17_12880.
  L-Serine => O-Acetyl-L-serine. L-Serine + Acetyl-CoA <=> O-Acetyl-L-serine + CoA (R00586, EC 2.3.1.30). Catalysed by serine O-acetyltransferase: cysE (KDD17_05290).
  D-Ribose 5-phosphate => 5-Phospho-alpha-D-ribose 1-diphosphate. ATP + D-Ribose 5-phosphate <=> AMP + 5-Phospho-alpha-D-ribose 1-diphosphate (R01049, EC 2.7.6.1). Catalysed by ribose-phosphate pyrophosphokinase: KDD17_11235.
  Pyruvate => Oxaloacetate. ATP + Pyruvate + HCO3- <=> ADP + Orthophosphate + Oxaloacetate (R00344, EC 6.4.1.1). Catalysed by pyruvate carboxylase: KDD17_08825.
  3-Methyl-2-oxobutanoic acid => alpha-Isopropylmalate. alpha-Isopropylmalate + CoA <=> Acetyl-CoA + 3-Methyl-2-oxobutanoic acid + H2O (R01213, EC 2.3.3.13). Catalysed by 2-isopropylmalate synthase: KDD17_00610, cimA (KDD17_07760).
  alpha-Isopropylmalate => (2R,3S)-3-Isopropylmalate. (2R,3S)-3-Isopropylmalate <=> alpha-Isopropylmalate (R10170, EC 4.2.1.33). Catalysed by 3-isopropylmalate/(R)-2-methylmalate dehydratase large subunit: leuC; 3-isopropylmalate/(R)-2-methylmalate dehydratase small subunit: leuD.
  (2R,3S)-3-Isopropylmalate => 4-Methyl-2-oxopentanoate. (2R,3S)-3-Isopropylmalate + NAD+ <=> 4-Methyl-2-oxopentanoate + CO2 + NADH + H+ (R10052, EC 1.1.1.85). Catalysed by 3-isopropylmalate dehydrogenase: KDD17_14085.
  L-Aspartate <=> Oxaloacetate. L-Aspartate + 2-Oxoglutarate <=> Oxaloacetate + L-Glutamate (R00355, EC 2.6.1.1). Catalysed by aspartate aminotransferase: KDD17_03440, KDD17_17065; aspartate aminotransferase: KDD17_13500.
  L-Glutamate => L-Glutamine. ATP + L-Glutamate + Ammonia <=> ADP + Orthophosphate + L-Glutamine (R00253, EC 6.3.1.2). Catalysed by glutamine synthetase: KDD17_03620, KDD17_03630, glnA (KDD17_04700), KDD17_17210.
  L-Glutamine => L-Glutamate. 2 L-Glutamate + NADP+ <=> L-Glutamine + 2-Oxoglutarate + NADPH + H+ (R00114, EC 1.4.1.13). Catalysed by glutamate synthase (NADPH) large chain: gltB (KDD17_14400); glutamate synthase (NADPH) small chain: KDD17_14415.
  L-Threonine <=> Glycine. L-Threonine <=> Glycine + Acetaldehyde (R00751, EC 4.1.2.48). Catalysed by threonine aldolase: KDD17_11220.
  Glycine <=> L-Serine. 5,10-Methylenetetrahydrofolate + Glycine + H2O <=> Tetrahydrofolate + L-Serine (R00945, EC 2.1.2.1). Catalysed by glycine hydroxymethyltransferase: KDD17_10945.
  L-Serine => Pyruvate. L-Serine <=> Pyruvate + Ammonia (R00220, EC 4.3.1.19). Catalysed by threonine dehydratase: KDD17_00085, KDD17_10595, ilvA.
  L-Ornithine => L-Proline. L-Ornithine <=> L-Proline + Ammonia (R00671, EC 4.3.1.12). Catalysed by ornithine cyclodeaminase: KDD17_05915.
  (S)-1-Pyrroline-5-carboxylate => L-Proline. L-Proline + NAD+ <=> (S)-1-Pyrroline-5-carboxylate + NADH + H+ (R01248, EC 1.5.1.2). Catalysed by pyrroline-5-carboxylate reductase: KDD17_11045.
  L-Histidinol => L-Histidine. L-Histidinol + 2 NAD+ + H2O <=> L-Histidine + 2 NADH + 2 H+ (R01158, EC 1.1.1.23). Catalysed by histidinol dehydrogenase: hisD.
  L-Leucine <=> 4-Methyl-2-oxopentanoate. L-Leucine + 2-Oxoglutarate <=> 4-Methyl-2-oxopentanoate + L-Glutamate (R01090, EC 2.6.1.42). Catalysed by branched-chain amino acid aminotransferase: KDD17_02320, KDD17_14215, KDD17_15705.

## Modules complete in this genome
  Serine biosynthesis, glycerate-3P => serine (M00020)
  Cysteine biosynthesis, serine => cysteine (M00021)
  Tryptophan biosynthesis, chorismate => tryptophan (M00023)
  Ornithine biosynthesis, glutamate => ornithine (M00028)
  Citrate cycle, first carbon oxidation, oxaloacetate => 2-oxoglutarate (M00010)
  PRPP biosynthesis, ribose-5P => PRPP (M00005)
  Pentose phosphate pathway, non-oxidative phase, fructose-6P => ribose-5P (M00007)
  Proline biosynthesis, glutamate => proline (M00015)
  Lysine biosynthesis, succinyl-DAP pathway, aspartate => lysine (M00016)
  Methionine biosynthesis, aspartate => homoserine => methionine (M00017)
  Leucine biosynthesis, 2-oxoisovalerate => 2-oxoisocaproate (M00432)
  Arginine biosynthesis, ornithine => arginine (M00844)
